One subsystem of AGORA2 Enterococcus faecium 505, a genome-scale metabolic model of Enterococcus faecium 505, version 2.01: 7 reactions and 14 genes.

1. (2E,6E)-farnesyl-diphosphate diphosphate-lyase(alpha-farnesene-forming)
   Farnesyl diphosphate ⇌ alpha-Farnesene + Diphosphate  (cytosol)
   Genes: HMPREF1348_RS05955 or WP_025478313.1

2. Hydroxymethylglutaryl CoA reductase (ir), EC 1.1.1.88
   2 H+ + Hydroxymethylglutaryl-CoA + 2 NADH → CoA + (R)-mevalonate + 2 NAD+  (cytosol)
   Genes: HMPREF1348_RS0102890
   MetaNetX MNXR14942

3. Mevalonate Kinase (ATP) Cytosol
   ATP + (R)-mevalonate → (R)-5-phosphonatomevalonate(3-) + ADP + H+  (cytosol)
   Genes: (WP_002374286.1 or HMPREF1348_RS12120) or (WP_002373210.1 or HMPREF1348_RS07945)
   MetaNetX MNXR3507

4. Phosphomevalonate Kinase, Cytosol
   (R)-5-phosphonatomevalonate(3-) + ATP → (R)-5-Diphosphomevalonate + ADP  (cytosol)
   Genes: WP_002374276.1 or HMPREF1348_RS12110
   MetaNetX MNXR69766

5. Diphosphomevalonate Decarboxylase, Cytosol
   (R)-5-Diphosphomevalonate + ATP → ADP + CO2 + Isopentenyl diphosphate + phosphate  (cytosol)
   Genes: HMPREF1348_RS12115 or WP_002374283.1
   MetaNetX MNXR68753

6. Isopentenyl-Diphosphate D-Isomerase, EC 5.3.3.2
   Isopentenyl diphosphate ⇌ Dimethylallyl diphosphate  (cytosol)
   Genes: HMPREF1348_RS12105
   Rhea 23287; KEGG R01123; MetaNetX MNXR100796

7. Hydroxymethylglutaryl CoA synthase, EC 2.3.3.10
   CoA + H+ + Hydroxymethylglutaryl-CoA ⇌ Acetoacetyl-CoA + Acetyl-CoA + H2O  (cytosol)
   Genes: HMPREF1348_RS07005 or WP_002373008.1
   MetaNetX MNXR100660

Genes: HMPREF1348_RS12115, WP_002374283.1, HMPREF1348_RS05955, WP_025478313.1, HMPREF1348_RS0102890, HMPREF1348_RS07005, WP_002373008.1, HMPREF1348_RS12105, WP_002374286.1, HMPREF1348_RS12120, WP_002373210.1, HMPREF1348_RS07945, WP_002374276.1, HMPREF1348_RS12110

Subsystem: Squalene and cholesterol synthesis